Transport, Inner Membrane in an organism or community that the file does not name (part 2 of 2)
Subsystem of iECB_1328 (pascalaldo/bigg_models_data), a genome-scale metabolic model of an organism or community that the file does not name. It holds 328 reactions and 243 genes.

171. hydrogen transport diffusion (periplasm) (H2tpp)
   H2 [periplasm] <-> H2 [cytosol]
   Genes: none (spontaneous)

172. 3-hydroxycinnamic acid transport via proton symport, reversible (periplasm) (HCINNMt2rpp)
   H+ [periplasm] + 3-hydroxycinnamic acid [periplasm] <-> H+ [cytosol] + 3-hydroxycinnamic acid [cytosol]
   Genes: ECB_00307

173. hexanoate transport via proton symport, reversible (periplasm) (HEXt2rpp)
   H+ [periplasm] + Hexanoate (n-C6:0) [periplasm] <-> H+ [cytosol] + Hexanoate (n-C6:0) [cytosol]
   Genes: ECB_02150

174. L-histidine transport via ABC system (periplasm) (HISabcpp), EC 3.6.3.21
   H2O [cytosol] + L-Histidine [periplasm] + ATP [cytosol] -> H+ [cytosol] + Phosphate [cytosol] + L-Histidine [cytosol] + ADP [cytosol]
   Genes: ECB_02234 and ECB_02232 and ECB_02231 and ECB_02233

175. L-histidine reversible transport via proton symport (periplasm) (HISt2rpp)
   H+ [periplasm] + L-Histidine [periplasm] <-> H+ [cytosol] + L-Histidine [cytosol]
   Genes: ECB_00111

176. L-homoserineserine efflux via proton symport (HOMt2pp)
   H+ [periplasm] + L-Homoserine [cytosol] -> H+ [cytosol] + L-Homoserine [periplasm]
   Genes: ECB_00780 or ECB_03703

177. 3-(3-hydroxyphenyl)propionate transport via proton symport, reversible (periplasm) (HPPPNt2rpp)
   H+ [periplasm] + 3-(3-hydroxy-phenyl)propionate [periplasm] <-> H+ [cytosol] + 3-(3-hydroxy-phenyl)propionate [cytosol]
   Genes: ECB_00307

178. Hypoxanthine transport (periplasm) (HYXNtpp)
   Hypoxanthine [periplasm] <-> Hypoxanthine [cytosol]

179. L-idonate transport via proton symport, reversible (periplasm) (IDONt2rpp), EC 3.6.3
   H+ [periplasm] + L-Idonate [periplasm] <-> H+ [cytosol] + L-Idonate [cytosol]
   Genes: ECB_04131

180. L-isoleucine transport via ABC system (periplasm) (ILEabcpp)
   H2O [cytosol] + ATP [cytosol] + L-Isoleucine [periplasm] -> H+ [cytosol] + Phosphate [cytosol] + L-Isoleucine [cytosol] + ADP [cytosol]
   Genes: ECB_03303 and ECB_03304 and ECB_03306 and ECB_03309 and ECB_03305

181. L-isoleucine reversible transport via proton symport (periplasm) (ILEt2rpp)
   H+ [periplasm] + L-Isoleucine [periplasm] <-> H+ [cytosol] + L-Isoleucine [cytosol]
   Genes: ECB_00349

182. Indole transport via proton symport, reversible (periplasm) (INDOLEt2rpp)
   H+ [periplasm] + Indole [periplasm] <-> H+ [cytosol] + Indole [cytosol]
   Genes: ECB_03028

183. Na+/myo-inositol symporter (periplasm) (INOSTt4pp)
   Sodium [periplasm] + myo-Inositol [periplasm] -> Sodium [cytosol] + myo-Inositol [cytosol]
   Genes: ECB_03563

184. inosine transport in via proton symport (periplasm) (INSt2pp)
   H+ [periplasm] + Inosine [periplasm] -> H+ [cytosol] + Inosine [cytosol]
   Genes: ECB_02794

185. isethionate transport via ABC system (periplasm) (ISETACabcpp)
   Isethionic acid [periplasm] + H2O [cytosol] + ATP [cytosol] -> H+ [cytosol] + Isethionic acid [cytosol] + Phosphate [cytosol] + ADP [cytosol]
   Genes: (ECB_00315 and ECB_00316 and ECB_00317) or (ECB_00940 and ECB_00937 and ECB_00938)

186. KDO(2)-lipid IV A transport via ABC system (periplasm) (K2L4Aabcpp)
   KDO(2)-lipid IV(A) [cytosol] + H2O [cytosol] + ATP [cytosol] -> H+ [cytosol] + KDO(2)-lipid IV(A) [periplasm] + Phosphate [cytosol] + ADP [cytosol]
   Genes: ECB_00918

187. L-lactate reversible transport via proton symport (periplasm) (L-LACt2rpp)
   H+ [periplasm] + L-Lactate [periplasm] <-> H+ [cytosol] + L-Lactate [cytosol]
   Genes: ECB_02843

188. L-alanyl-D-glutamate transport in via proton symport (periplasm) (LALADGLUtpp)
   H+ [periplasm] + L-alanine-D-glutamate [periplasm] -> H+ [cytosol] + L-alanine-D-glutamate [cytosol]
   Genes: ECB_01604 or ECB_03345 or ECB_04001 or ECB_00669

189. L-alanyl-L-glutamate transport in via proton symport (periplasm) (LALALGLUtpp)
   H+ [periplasm] + L-alanine-L-glutamate [periplasm] -> H+ [cytosol] + L-alanine-L-glutamate [cytosol]
   Genes: ECB_01604 or ECB_03345 or ECB_04001 or ECB_00669

190. L-leucine transport via ABC system (periplasm) (LEUabcpp)
   H2O [cytosol] + ATP [cytosol] + L-Leucine [periplasm] -> H+ [cytosol] + Phosphate [cytosol] + L-Leucine [cytosol] + ADP [cytosol]
   Genes: (ECB_03303 and ECB_03304 and ECB_03306 and ECB_03309 and ECB_03305) or (ECB_03303 and ECB_03304 and ECB_03306 and ECB_03307 and ECB_03305)

191. L-leucine reversible transport via proton symport (periplasm) (LEUt2rpp)
   H+ [periplasm] + L-Leucine [periplasm] <-> H+ [cytosol] + L-Leucine [cytosol]
   Genes: ECB_00349

192. Lipoate transport via proton symport (periplasm) (LIPOt2pp)
   H+ [periplasm] + Lipoate [periplasm] -> H+ [cytosol] + Lipoate [cytosol]

193. L-Lyxose transport via proton symport (periplasm) (LYXt2pp)
   H+ [periplasm] + L-Lyxose [periplasm] -> H+ [cytosol] + L-Lyxose [cytosol]
   Genes: ECB_03793

194. D-Malate transport via proton symport (2 H) (periplasm) (MALDt2_2pp)
   2 H+ [periplasm] + D-Malate [periplasm] -> 2 H+ [cytosol] + D-Malate [cytosol]
   Genes: ECB_03376

195. maltohexaose transport via ABC system (periplasm) (MALTHXabcpp)
   Maltohexaose [periplasm] + H2O [cytosol] + ATP [cytosol] -> H+ [cytosol] + Maltohexaose [cytosol] + Phosphate [cytosol] + ADP [cytosol]
   Genes: ECB_03906 and ECB_03905 and ECB_03904 and ECB_03907

196. maltopentaose transport via ABC system (periplasm) (MALTPTabcpp)
   H2O [cytosol] + ATP [cytosol] + Maltopentaose [periplasm] -> H+ [cytosol] + ADP [cytosol] + Phosphate [cytosol] + Maltopentaose [cytosol]
   Genes: ECB_03906 and ECB_03905 and ECB_03904 and ECB_03907

197. Maltotriose transport via ABC system (periplasm) (MALTTRabcpp), EC 3.6.3
   H2O [cytosol] + Maltotriose [periplasm] + ATP [cytosol] -> H+ [cytosol] + Phosphate [cytosol] + Maltotriose [cytosol] + ADP [cytosol]
   Genes: ECB_03906 and ECB_03905 and ECB_03904 and ECB_03907

198. maltotetraose transport via ABC system (periplasm) (MALTTTRabcpp), EC 3.6.3
   H2O [cytosol] + Maltotetraose [periplasm] + ATP [cytosol] -> Maltotetraose [cytosol] + H+ [cytosol] + Phosphate [cytosol] + ADP [cytosol]
   Genes: ECB_03906 and ECB_03905 and ECB_03904 and ECB_03907

199. maltose transport via ABC system (periplasm) (MALTabcpp), EC 3.6.3.19
   H2O [cytosol] + Maltose [periplasm] + ATP [cytosol] -> H+ [cytosol] + Phosphate [cytosol] + Maltose [cytosol] + ADP [cytosol]
   Genes: ECB_03906 and ECB_03905 and ECB_03904 and ECB_03907

200. maltose transport via PEP:Pyr PTS (periplasm) (MALTptspp)
   Phosphoenolpyruvate [cytosol] + Maltose [periplasm] -> Pyruvate [cytosol] + Maltose 6'-phosphate [cytosol]
   Genes: ECB_02317 and ECB_01590 and ECB_02315 and ECB_02316

201. Mannose-6-phosphate transport via phosphate antiport (periplasm) (MAN6Pt6_2pp)
   2 Phosphate [cytosol] + D-Mannose 6-phosphate [periplasm] -> D-Mannose 6-phosphate [cytosol] + 2 Phosphate [periplasm]
   Genes: ECB_03550

202. 2-O-alpha-mannosyl-D-glycerate transport via PEP:Pyr PTS (periplasm) (MANGLYCptspp)
   Phosphoenolpyruvate [cytosol] + 2(alpha-D-Mannosyl)-D-glycerate [periplasm] -> 2(alpha-D-Mannosyl-6-phosphate)-D-glycerate [cytosol] + Pyruvate [cytosol]
   Genes: ECB_00690 and ECB_02315 and ECB_02316

203. D-mannose transport via PEP:Pyr PTS (periplasm) (MANptspp)
   Phosphoenolpyruvate [cytosol] + D-Mannose [periplasm] -> D-Mannose 6-phosphate [cytosol] + Pyruvate [cytosol]
   Genes: ECB_01787 and ECB_01788 and ECB_01789 and ECB_02315 and ECB_02316

204. Methanol reversible transport via diffusion (periplasm) (MEOHtrpp)
   Methanol [periplasm] <-> Methanol [cytosol]
   Genes: none (spontaneous)

205. D-methionine transport via ABC system (periplasm) (METDabcpp)
   H2O [cytosol] + D-Methionine [periplasm] + ATP [cytosol] -> D-Methionine [cytosol] + Phosphate [cytosol] + H+ [cytosol] + ADP [cytosol]
   Genes: ECB_00197 and ECB_00198 and ECB_00196

206. L-methionine S-oxide transport via ABC system (periplasm) (METSOX1abcpp)
   L-Methionine Sulfoxide [periplasm] + H2O [cytosol] + ATP [cytosol] -> H+ [cytosol] + L-Methionine Sulfoxide [cytosol] + Phosphate [cytosol] + ADP [cytosol]

207. L-methionine R-oxide transport via ABC system (periplasm) (METSOX2abcpp)
   H2O [cytosol] + ATP [cytosol] + L-methionine-R-sulfoxide [periplasm] -> H+ [cytosol] + Phosphate [cytosol] + L-methionine-R-sulfoxide [cytosol] + ADP [cytosol]

208. L-methionine transport via ABC system (periplasm) (METabcpp)
   H2O [cytosol] + L-Methionine [periplasm] + ATP [cytosol] -> H+ [cytosol] + Phosphate [cytosol] + L-Methionine [cytosol] + ADP [cytosol]
   Genes: ECB_00197 and ECB_00198 and ECB_00196

209. mannitol transport via PEP:Pyr PTS (periplasm) (MNLptspp)
   D-Mannitol [periplasm] + Phosphoenolpyruvate [cytosol] -> D-Mannitol 1-phosphate [cytosol] + Pyruvate [cytosol]
   Genes: ECB_03454 and ECB_02315 and ECB_02316

210. manganese (Mn+2) transport in via proton symport (periplasm) (MNt2pp)
   H+ [periplasm] + Mn2+ [periplasm] -> H+ [cytosol] + Mn2+ [cytosol]
   Genes: ECB_02301

211. methanesulfonate transport via ABC system (periplasm) (MSO3abcpp)
   H2O [cytosol] + methanesulfonate [periplasm] + ATP [cytosol] -> H+ [cytosol] + Phosphate [cytosol] + methanesulfonate [cytosol] + ADP [cytosol]
   Genes: ECB_00940 and ECB_00937 and ECB_00938

212. Nicotinic acid uptake (periplasm) (NACtpp)
   Nicotinate [periplasm] -> Nicotinate [cytosol]

213. NMN permease (periplasm) (NMNPtpp)
   NMN [periplasm] -> NMN [cytosol]
   Genes: ECB_00704

214. NMN transport via NMN glycohydrolase (periplasm) (NMNt7pp), EC 3.2.2.14
   H2O [cytosol] + NMN [periplasm] -> H+ [cytosol] + alpha-D-Ribose 5-phosphate [cytosol] + Nicotinamide [cytosol]

215. Orotate transport via proton symport (2 H) (periplasm) (OROTt2_2pp)
   2 H+ [periplasm] + Orotate [periplasm] -> 2 H+ [cytosol] + Orotate [cytosol]
   Genes: ECB_03376

216. phosphatidate transport via ABC system (n-C12:0, periplasm) (PA120abcpp)
   H2O [cytosol] + 1,2-didodecanoyl-sn-glycerol 3-phosphate [cytosol] + ATP [cytosol] -> H+ [cytosol] + Phosphate [cytosol] + ADP [cytosol] + 1,2-didodecanoyl-sn-glycerol 3-phosphate [periplasm]
   Genes: ECB_00918

217. phosphatidate transport via ABC system (n-C14:0, periplasm) (PA140abcpp)
   H2O [cytosol] + ATP [cytosol] + 1,2-ditetradecanoyl-sn-glycerol 3-phosphate [cytosol] -> H+ [cytosol] + Phosphate [cytosol] + 1,2-ditetradecanoyl-sn-glycerol 3-phosphate [periplasm] + ADP [cytosol]
   Genes: ECB_00918

218. phosphatidate transport via ABC system (n-C14:1, periplasm) (PA141abcpp)
   H2O [cytosol] + ATP [cytosol] + 1,2-ditetradec-7-enoyl-sn-glycerol 3-phosphate [cytosol] -> H+ [cytosol] + Phosphate [cytosol] + 1,2-ditetradec-7-enoyl-sn-glycerol 3-phosphate [periplasm] + ADP [cytosol]
   Genes: ECB_00918

219. phosphatidate transport via ABC system (n-C16:0, periplasm) (PA160abcpp)
   H2O [cytosol] + ATP [cytosol] + 1,2-dihexadecanoyl-sn-glycerol 3-phosphate [cytosol] -> H+ [cytosol] + Phosphate [cytosol] + 1,2-dihexadecanoyl-sn-glycerol 3-phosphate [periplasm] + ADP [cytosol]
   Genes: ECB_00918

220. phosphatidate transport via ABC system (n-C16:1, periplasm) (PA161abcpp)
   1,2-dihexadec-9-enoyl-sn-glycerol 3-phosphate [cytosol] + H2O [cytosol] + ATP [cytosol] -> H+ [cytosol] + Phosphate [cytosol] + 1,2-dihexadec-9-enoyl-sn-glycerol 3-phosphate [periplasm] + ADP [cytosol]
   Genes: ECB_00918

221. phosphatidate transport via ABC system (n-C18:0, periplasm) (PA180abcpp)
   H2O [cytosol] + ATP [cytosol] + 1,2-dioctadecanoyl-sn-glycerol 3-phosphate [cytosol] -> H+ [cytosol] + 1,2-dioctadecanoyl-sn-glycerol 3-phosphate [periplasm] + Phosphate [cytosol] + ADP [cytosol]
   Genes: ECB_00918

222. phosphatidate transport via ABC system (n-C18:1, periplasm) (PA181abcpp)
   H2O [cytosol] + 1,2-dioctadec-11-enoyl-sn-glycerol 3-phosphate [cytosol] + ATP [cytosol] -> H+ [cytosol] + Phosphate [cytosol] + 1,2-dioctadec-11-enoyl-sn-glycerol 3-phosphate [periplasm] + ADP [cytosol]
   Genes: ECB_00918

223. phenylacetaldehyde reversible transport via proton symport (periplasm) (PACALDt2rpp)
   H+ [periplasm] + Phenylacetaldehyde [periplasm] <-> H+ [cytosol] + Phenylacetaldehyde [cytosol]

224. phosphatidylethanolamine transport via ABC system (n-C12:0, periplasm) (PE120abcpp)
   H2O [cytosol] + phosphatidylethanolamine (didodecanoyl, n-C12:0) [cytosol] + ATP [cytosol] -> H+ [cytosol] + Phosphate [cytosol] + phosphatidylethanolamine (didodecanoyl, n-C12:0) [periplasm] + ADP [cytosol]
   Genes: ECB_00918

225. phosphatidylethanolamine transport via ABC system (n-C14:0, periplasm) (PE140abcpp)
   H2O [cytosol] + phosphatidylethanolamine (ditetradecanoyl, n-C14:0) [cytosol] + ATP [cytosol] -> H+ [cytosol] + Phosphate [cytosol] + phosphatidylethanolamine (ditetradecanoyl, n-C14:0) [periplasm] + ADP [cytosol]
   Genes: ECB_00918

226. phosphatidylethanolamine transport via ABC system (n-C14:1, periplasm) (PE141abcpp)
   H2O [cytosol] + phosphatidylethanolamine (ditetradec-7-enoyl, n-C14:1) [cytosol] + ATP [cytosol] -> H+ [cytosol] + Phosphate [cytosol] + phosphatidylethanolamine (ditetradec-7-enoyl, n-C14:1) [periplasm] + ADP [cytosol]
   Genes: ECB_00918

227. phosphatidylethanolamine transport via ABC system (n-C16:0, periplasm) (PE160abcpp)
   H2O [cytosol] + ATP [cytosol] + phosphatidylethanolamine (dihexadecanoyl, n-C16:0) [cytosol] -> H+ [cytosol] + Phosphate [cytosol] + phosphatidylethanolamine (dihexadecanoyl, n-C16:0) [periplasm] + ADP [cytosol]
   Genes: ECB_00918

228. phosphatidylethanolamine transport via ABC system (n-C16:1, periplasm) (PE161abcpp)
   H2O [cytosol] + ATP [cytosol] + phosphatidylethanolamine (dihexadec-9enoyl, n-C16:1) [cytosol] -> H+ [cytosol] + Phosphate [cytosol] + phosphatidylethanolamine (dihexadec-9enoyl, n-C16:1) [periplasm] + ADP [cytosol]
   Genes: ECB_00918

229. phosphatidylethanolamine transport via ABC system (n-C18:0, periplasm) (PE180abcpp)
   H2O [cytosol] + ATP [cytosol] + phosphatidylethanolamine (dioctadecanoyl, n-C18:0) [cytosol] -> H+ [cytosol] + phosphatidylethanolamine (dioctadecanoyl, n-C18:0) [periplasm] + Phosphate [cytosol] + ADP [cytosol]
   Genes: ECB_00918

230. phosphatidylethanolamine transport via ABC system (n-C18:1, periplasm) (PE181abcpp)
   phosphatidylethanolamine (dioctadec-11-enoyl, n-C18:1) [cytosol] + ATP [cytosol] + H2O [cytosol] -> Phosphate [cytosol] + H+ [cytosol] + ADP [cytosol] + phosphatidylethanolamine (dioctadec-11-enoyl, n-C18:1) [periplasm]
   Genes: ECB_00918

231. phosphatidylglycerol transport via ABC system (n-C12:0, periplasm) (PG120abcpp)
   Phosphatidylglycerol (didodecanoyl, n-C12:0) [cytosol] + H2O [cytosol] + ATP [cytosol] -> H+ [cytosol] + Phosphatidylglycerol (didodecanoyl, n-C12:0) [periplasm] + Phosphate [cytosol] + ADP [cytosol]
   Genes: ECB_00918

232. phosphatidylglycerol transport via ABC system (n-C14:0, periplasm) (PG140abcpp)
   H2O [cytosol] + Phosphatidylglycerol (ditetradecanoyl, n-C14:0) [cytosol] + ATP [cytosol] -> H+ [cytosol] + Phosphate [cytosol] + Phosphatidylglycerol (ditetradecanoyl, n-C14:0) [periplasm] + ADP [cytosol]
   Genes: ECB_00918

233. phosphatidylglycerol transport via ABC system (n-C14:1, periplasm) (PG141abcpp)
   Phosphatidylglycerol (ditetradec-7-enoyl, n-C14:1) [cytosol] + H2O [cytosol] + ATP [cytosol] -> H+ [cytosol] + Phosphate [cytosol] + Phosphatidylglycerol (ditetradec-7-enoyl, n-C14:1) [periplasm] + ADP [cytosol]
   Genes: ECB_00918

234. phosphatidylglycerol transport via ABC system (n-C16:0, periplasm) (PG160abcpp)
   H2O [cytosol] + ATP [cytosol] + Phosphatidylglycerol (dihexadecanoyl, n-C16:0) [cytosol] -> H+ [cytosol] + Phosphatidylglycerol (dihexadecanoyl, n-C16:0) [periplasm] + Phosphate [cytosol] + ADP [cytosol]
   Genes: ECB_00918

235. phosphatidylglycerol transport via ABC system (n-C16:1, periplasm) (PG161abcpp)
   Phosphatidylglycerol (dihexadec-9-enoyl, n-C16:1) [cytosol] + H2O [cytosol] + ATP [cytosol] -> H+ [cytosol] + Phosphate [cytosol] + Phosphatidylglycerol (dihexadec-9-enoyl, n-C16:1) [periplasm] + ADP [cytosol]
   Genes: ECB_00918

236. phosphatidylglycerol transport via ABC system (n-C18:0, periplasm) (PG180abcpp)
   H2O [cytosol] + Phosphatidylglycerol (dioctadecanoyl, n-C18:0) [cytosol] + ATP [cytosol] -> H+ [cytosol] + Phosphate [cytosol] + Phosphatidylglycerol (dioctadecanoyl, n-C18:0) [periplasm] + ADP [cytosol]
   Genes: ECB_00918

237. phosphatidylglycerol transport via ABC system (n-C18:1, periplasm) (PG181abcpp)
   H2O [cytosol] + Phosphatidylglycerol (dioctadec-11-enoyl, n-C18:1) [cytosol] + ATP [cytosol] -> H+ [cytosol] + Phosphate [cytosol] + Phosphatidylglycerol (dioctadec-11-enoyl, n-C18:1) [periplasm] + ADP [cytosol]
   Genes: ECB_00918

238. phosphatidylglycerophosphate transport via ABC system (n-C12:0, periplasm) (PGP120abcpp)
   H2O [cytosol] + ATP [cytosol] + Phosphatidylglycerophosphate (didodecanoyl, n-C12:0) [cytosol] -> H+ [cytosol] + Phosphate [cytosol] + Phosphatidylglycerophosphate (didodecanoyl, n-C12:0) [periplasm] + ADP [cytosol]
   Genes: ECB_00918

239. phosphatidylglycerophosphate transport via ABC system (n-C14:0, periplasm) (PGP140abcpp)
   H2O [cytosol] + Phosphatidylglycerophosphate (ditetradecanoyl, n-C14:0) [cytosol] + ATP [cytosol] -> Phosphate [cytosol] + Phosphatidylglycerophosphate (ditetradecanoyl, n-C14:0) [periplasm] + H+ [cytosol] + ADP [cytosol]
   Genes: ECB_00918

240. phosphatidylglycerophosphate transport via ABC system (n-C14:1, periplasm) (PGP141abcpp)
   H2O [cytosol] + Phosphatidylglycerophosphate (ditetradec-7-enoyl, n-C14:1) [cytosol] + ATP [cytosol] -> H+ [cytosol] + Phosphatidylglycerophosphate (ditetradec-7-enoyl, n-C14:1) [periplasm] + Phosphate [cytosol] + ADP [cytosol]
   Genes: ECB_00918

241. phosphatidylglycerophosphate transport via ABC system (n-C16:0, periplasm) (PGP160abcpp)
   Phosphatidylglycerophosphate (dihexadecanoyl, n-C16:0) [cytosol] + H2O [cytosol] + ATP [cytosol] -> H+ [cytosol] + Phosphate [cytosol] + Phosphatidylglycerophosphate (dihexadecanoyl, n-C16:0) [periplasm] + ADP [cytosol]
   Genes: ECB_00918

242. phosphatidylglycerophosphate transport via ABC system (n-C16:1, periplasm) (PGP161abcpp)
   Phosphatidylglycerophosphate (dihexadec-9-enoyl, n-C16:1) [cytosol] + H2O [cytosol] + ATP [cytosol] -> H+ [cytosol] + Phosphate [cytosol] + Phosphatidylglycerophosphate (dihexadec-9-enoyl, n-C16:1) [periplasm] + ADP [cytosol]
   Genes: ECB_00918

243. phosphatidylglycerophosphate transport via ABC system (n-C18:0, periplasm) (PGP180abcpp)
   H2O [cytosol] + ATP [cytosol] + Phosphatidylglycerophosphate (dioctadecanoyl, n-C18:0) [cytosol] -> H+ [cytosol] + Phosphatidylglycerophosphate (dioctadecanoyl, n-C18:0) [periplasm] + Phosphate [cytosol] + ADP [cytosol]
   Genes: ECB_00918

244. phosphatidylglycerophosphate transport via ABC system (n-C18:1, periplasm) (PGP181abcpp)
   H2O [cytosol] + ATP [cytosol] + Phosphatidylglycerophosphate (dioctadec-11-enoyl, n-C18:1) [cytosol] -> H+ [cytosol] + Phosphate [cytosol] + Phosphatidylglycerophosphate (dioctadec-11-enoyl, n-C18:1) [periplasm] + ADP [cytosol]
   Genes: ECB_00918

245. protoheme transport via ABC system (periplasm) (PHEMEabcpp), EC 3.6.3.41
   H2O [cytosol] + ATP [cytosol] + Protoheme [cytosol] -> H+ [cytosol] + Phosphate [cytosol] + Protoheme [periplasm] + ADP [cytosol]
   Genes: ECB_02128 and ECB_02127 and ECB_02126 and ECB_02125 and ECB_02124

246. L-phenylalanine reversible transport via proton symport (periplasm) (PHEt2rpp)
   H+ [periplasm] + L-Phenylalanine [periplasm] <-> H+ [cytosol] + L-Phenylalanine [cytosol]
   Genes: ECB_01431 or ECB_00111 or ECB_00537

247. Pantothenate sodium symporter (periplasm) (PNTOt4pp)
   (R)-Pantothenate [periplasm] + Sodium [periplasm] -> Sodium [cytosol] + (R)-Pantothenate [cytosol]
   Genes: ECB_03116

248. propanal transport via channel (periplasm) (PPALtpp)
   Propanal [cytosol] <-> Propanal [periplasm]

249. Na+/Propionate symporter (periplasm) (PPAt4pp)
   Propionate (n-C3:0) [periplasm] + Sodium [periplasm] -> Propionate (n-C3:0) [cytosol] + Sodium [cytosol]
   Genes: ECB_01018

250. 3-phenylpropionate transport via proton symport, reversible (periplasm) (PPPNt2rpp)
   Phenylpropanoate [periplasm] + H+ [periplasm] <-> Phenylpropanoate [cytosol] + H+ [cytosol]
   Genes: ECB_02428

251. L-Prolinylglycine (Pro-Gly) transport via ABC system (periplasm) (PROGLYabcpp)
   L-Prolinylglycine [periplasm] + H2O [cytosol] + ATP [cytosol] -> H+ [cytosol] + L-Prolinylglycine [cytosol] + Phosphate [cytosol] + ADP [cytosol]
   Genes: ECB_03395 and ECB_03394 and ECB_03393 and ECB_03392 and ECB_03391

252. L-proline transport via ABC system (periplasm) (PROabcpp)
   H2O [cytosol] + L-Proline [periplasm] + ATP [cytosol] -> H+ [cytosol] + Phosphate [cytosol] + L-Proline [cytosol] + ADP [cytosol]
   Genes: ECB_02533 and ECB_02534 and ECB_02535

253. L-proline reversible transport via proton symport (periplasm) (PROt2rpp)
   H+ [periplasm] + L-Proline [periplasm] <-> H+ [cytosol] + L-Proline [cytosol]
   Genes: ECB_03982

254. Na+/Proline-L symporter (periplasm) (PROt4pp)
   L-Proline [periplasm] + Sodium [periplasm] -> Sodium [cytosol] + L-Proline [cytosol]
   Genes: ECB_01018

255. psicoselysine transport via proton symport (periplasm) (PSCLYSt2pp)
   H+ [periplasm] + psicoselysine [periplasm] -> H+ [cytosol] + psicoselysine [cytosol]
   Genes: ECB_03221

256. putrescine transport via ABC system (periplasm) (PTRCabcpp), EC 3.6.3.31
   H2O [cytosol] + Putrescine [periplasm] + ATP [cytosol] -> H+ [cytosol] + Putrescine [cytosol] + Phosphate [cytosol] + ADP [cytosol]
   Genes: (ECB_00859 and ECB_00860 and ECB_00861 and ECB_00862) or (ECB_01124 and ECB_01123 and ECB_01122 and ECB_01121) or (ECB_01397 and ECB_01398 and ECB_01399 and ECB_01400)

257. putrescine/ornithine antiporter (periplasm) (PTRCORNt7pp)
   Ornithine [cytosol] + Putrescine [periplasm] <-> Ornithine [periplasm] + Putrescine [cytosol]
   Genes: ECB_00648

258. arginine/ornithine antiporter (periplasm) (ARGORNt7pp)
   Ornithine [cytosol] + L-Arginine [periplasm] <-> L-Arginine [cytosol] + Ornithine [periplasm]
   Genes: ECB_01574

259. Arginine/agmatine antiport (periplasm) (ARGAGMt7pp)
   L-Arginine [periplasm] + Agmatine [cytosol] <-> Agmatine [periplasm] + L-Arginine [cytosol]
   Genes: ECB_03986

260. L-arginine transport out via proton antiport (cytoplasm to periplasm) (ARGt3pp)
   L-Arginine [cytosol] + H+ [periplasm] -> H+ [cytosol] + L-Arginine [periplasm]
   Genes: ECB_02754

261. L-arginine transport via ABC system (periplasm) (ARGabcpp), EC 3.6.3.21
   L-Arginine [periplasm] + H2O [cytosol] + ATP [cytosol] -> H+ [cytosol] + ADP [cytosol] + L-Arginine [cytosol] + Phosphate [cytosol]
   Genes: (ECB_02235 and ECB_02232 and ECB_02231 and ECB_02233) or (ECB_00868 and ECB_00865 and ECB_00866 and ECB_00869 and ECB_00867)

262. ornithine transport via ABC system (periplasm) (ORNabcpp), EC 3.6.3.21
   H2O [cytosol] + Ornithine [periplasm] + ATP [cytosol] -> H+ [cytosol] + Phosphate [cytosol] + Ornithine [cytosol] + ADP [cytosol]
   Genes: ECB_02235 and ECB_02232 and ECB_02231 and ECB_02233

263. putrescine transport in via proton symport (PTRCt2pp)
   H+ [periplasm] + Putrescine [periplasm] -> H+ [cytosol] + Putrescine [cytosol]
   Genes: ECB_01273 or ECB_00648

264. pyridoxamine import (PYDAMtpp)
   Pyridoxamine [periplasm] -> Pyridoxamine [cytosol]

265. pyridoxine import (PYDXNtpp)
   Pyridoxine [periplasm] -> Pyridoxine [cytosol]

266. pyridoxal import (PYDXtpp)
   Pyridoxal [periplasm] -> Pyridoxal [cytosol]

267. Quinate transport (periplasm) (QUIN2tpp)
   Quinate [periplasm] <-> Quinate [cytosol]

268. D-ribose transport via ABC system (periplasm) (RIBabcpp), EC 3.6.3.17
   D-Ribose [periplasm] + H2O [cytosol] + ATP [cytosol] -> D-Ribose [cytosol] + H+ [cytosol] + Phosphate [cytosol] + ADP [cytosol]
   Genes: (ECB_04099 and ECB_04096 and ECB_04097 and ECB_04098) or (ECB_03635 and ECB_03637 and ECB_03636 and ECB_03634) or (ECB_03959 and ECB_03960 and ECB_03958)

269. L-rhamnose transport via proton symport (periplasm) (RMNtpp)
   L-Rhamnose [periplasm] + H+ [periplasm] -> H+ [cytosol] + L-Rhamnose [cytosol]
   Genes: ECB_03793

270. D-sorbitol transport via PEP:Pyr PTS (periplasm) (SBTptspp)
   D-Sorbitol [periplasm] + Phosphoenolpyruvate [cytosol] -> D-Sorbitol 6-phosphate [cytosol] + Pyruvate [cytosol]
   Genes: ECB_02315 and ECB_02316 and ECB_02552 and ECB_02554 and ECB_02553

271. L-serine reversible transport via proton symport (periplasm) (SERt2rpp)
   L-Serine [periplasm] + H+ [periplasm] <-> L-Serine [cytosol] + H+ [cytosol]
   Genes: ECB_02641 or ECB_02983

272. L-serine via sodium symport (periplasm) (SERt4pp)
   Sodium [periplasm] + L-Serine [periplasm] -> Sodium [cytosol] + L-Serine [cytosol]
   Genes: ECB_02958

273. shikimate transport in via proton symport (periplasm) (SKMt2pp)
   H+ [periplasm] + Shikimate [periplasm] -> H+ [cytosol] + Shikimate [cytosol]
   Genes: ECB_01893

274. sucrose transport via PEP:Pyr  (periplasm) (SUCptspp)
   Sucrose [periplasm] + Phosphoenolpyruvate [cytosol] -> Pyruvate [cytosol] + Sucrose 6-phosphate [cytosol]
   Genes: ECB_02317 and ECB_02329 and ECB_02315 and ECB_02316

275. sulfoacetate transport via ABC system (periplasm) (SULFACabcpp)
   H2O [cytosol] + ATP [cytosol] + sulfoacetate [periplasm] -> H+ [cytosol] + Phosphate [cytosol] + sulfoacetate [cytosol] + ADP [cytosol]
   Genes: ECB_00940 and ECB_00937 and ECB_00938

276. D-tartrate transport via proton symport (3 H) (periplasm) (TARTt2_3pp)
   3 H+ [periplasm] + D-tartrate [periplasm] -> 3 H+ [cytosol] + D-tartrate [cytosol]
   Genes: ECB_03994

277. taurine transport via ABC system (periplasm) (TAURabcpp), EC 3.6.3.36
   Taurine [periplasm] + H2O [cytosol] + ATP [cytosol] -> H+ [cytosol] + Taurine [cytosol] + Phosphate [cytosol] + ADP [cytosol]
   Genes: ECB_00315 and ECB_00316 and ECB_00317

278. thiol:disulfide reductase (DsbC) (TDSR1)
   protein disulfide isomerase II (oxidized) [periplasm] + fused thiol:disulfide interchange protein (reduced) [cytosol] -> protein disulfide isomerase II (reduced) [periplasm] + fused thiol:disulfide interchange protein (oxidized) [cytosol]
   Genes: ECB_02725 and ECB_04006

279. thiol:disulfide reductase (DsbG) (TDSR2)
   periplasmic disulfide isomerase/thiol-disulphide oxidase (oxidized) [periplasm] + fused thiol:disulfide interchange protein (reduced) [cytosol] -> periplasmic disulfide isomerase/thiol-disulphide oxidase (reduced) [periplasm] + fused thiol:disulfide interchange protein (oxidized) [cytosol]
   Genes: ECB_04006 and ECB_00573

280. thymidine transport in via proton symport (periplasm) (THMDt2pp)
   H+ [periplasm] + Thymidine [periplasm] -> H+ [cytosol] + Thymidine [cytosol]
   Genes: ECB_02302 or ECB_02794

281. thiamine transport via ABC system (periplasm) (THMabcpp)
   H2O [cytosol] + ATP [cytosol] + Thiamin [periplasm] -> H+ [cytosol] + Phosphate [cytosol] + Thiamin [cytosol] + ADP [cytosol]
   Genes: ECB_00070 and ECB_00069 and ECB_00068

282. thymine transport out via proton antiport (periplasm) (THYMt3pp)
   H+ [periplasm] + Thymine [cytosol] -> H+ [cytosol] + Thymine [periplasm]

283. trehalose transport via PEP:Pyr PTS (periplasm) (TREptspp), EC 2.7.1.69
   Trehalose [periplasm] + Phosphoenolpyruvate [cytosol] -> alpha,alpha'-Trehalose 6-phosphate [cytosol] + Pyruvate [cytosol]
   Genes: ECB_02317 and ECB_02315 and ECB_02316 and ECB_04108

284. L-tryptophan reversible transport via proton symport (periplasm) (TRPt2rpp)
   H+ [periplasm] + L-Tryptophan [periplasm] <-> H+ [cytosol] + L-Tryptophan [cytosol]
   Genes: ECB_03028 or ECB_03593 or ECB_01431 or ECB_00111

285. L-tyrosine reversible transport via proton symport (periplasm) (TYRt2rpp)
   L-Tyrosine [periplasm] + H+ [periplasm] <-> H+ [cytosol] + L-Tyrosine [cytosol]
   Genes: ECB_01431 or ECB_01875 or ECB_00111 or ECB_00537

286. uracil transport in via proton symport (periplasm) (URAt2pp)
   H+ [periplasm] + Uracil [periplasm] -> H+ [cytosol] + Uracil [cytosol]
   Genes: ECB_02389

287. uracil transport in via proton symport, reversible (periplasm) (URAt2rpp)
   H+ [periplasm] + Uracil [periplasm] <-> H+ [cytosol] + Uracil [cytosol]
   Genes: ECB_01009

288. Urea transport via facilitate diffusion (periplasm) (UREAtpp)
   Urea [periplasm] <-> Urea [cytosol]
   Genes: ECB_03812

289. uridine transport in via proton symport (periplasm) (URIt2pp)
   H+ [periplasm] + Uridine [periplasm] -> H+ [cytosol] + Uridine [cytosol]
   Genes: ECB_02302 or ECB_02794

290. L-valine transport via ABC system (periplasm) (VALabcpp)
   H2O [cytosol] + L-Valine [periplasm] + ATP [cytosol] -> H+ [cytosol] + ADP [cytosol] + L-Valine [cytosol] + Phosphate [cytosol]
   Genes: ECB_03303 and ECB_03304 and ECB_03306 and ECB_03309 and ECB_03305

291. L-valine reversible transport via proton symport (periplasm) (VALt2rpp)
   L-Valine [periplasm] + H+ [periplasm] <-> H+ [cytosol] + L-Valine [cytosol]
   Genes: ECB_00349 or (ECB_02538 and ECB_02537)

292. xanthine transport in via proton symport (periplasm) (XANt2pp)
   Xanthine [periplasm] + H+ [periplasm] -> H+ [cytosol] + Xanthine [cytosol]
   Genes: ECB_03512 or ECB_02715

293. xanthine reversible transport (periplasm) (XANtpp)
   Xanthine [periplasm] <-> Xanthine [cytosol]

294. L-xylulose transport in via proton symport (periplasm) (XYLUt2pp)
   H+ [periplasm] + L-Xylulose [periplasm] -> H+ [cytosol] + L-Xylulose [cytosol]
   Genes: ECB_03429 and ECB_03430 and ECB_03431

295. D-xylose transport in via proton symport (periplasm) (XYLt2pp)
   H+ [periplasm] + D-Xylose [periplasm] -> H+ [cytosol] + D-Xylose [cytosol]
   Genes: ECB_03903

296. 4-hydroxy-L-threonine transport (4HTHRtrpp)
   H+ [periplasm] + 4-Hydroxy-L-threonine [periplasm] <-> H+ [cytosol] + 4-Hydroxy-L-threonine [cytosol]
   Genes: ECB_02983

297. 1-deoxy-d-xyluose transport (DXYLUDtpp)
   H+ [periplasm] + 1-deoxy-D-xylulose [periplasm] -> H+ [cytosol] + 1-deoxy-D-xylulose [cytosol]

298. N-Acetyl-D-galactosamine transport via PEP:Pyr PTS  (periplasm) (ACGALptspp)
   Phosphoenolpyruvate [cytosol] + N-Acetyl-D-galactosamine [periplasm] -> Pyruvate [cytosol] + N Acetyl D galactosamine 6 phosphate [cytosol]
   Genes: ECB_02998 and ECB_02999 and ECB_03000 and ECB_03001 and ECB_03002

299. L-arabinose transport via ABC system (periplasm) (ARBabcpp), EC 3.6.3.17
   H2O [cytosol] + L-Arabinose [periplasm] + ATP [cytosol] -> H+ [cytosol] + Phosphate [cytosol] + L-Arabinose [cytosol] + ADP [cytosol]
   Genes: ECB_01869 and ECB_01868 and ECB_01867

300. L-arabinose transport via proton symport (periplasm) (ARBt2rpp)
   H+ [periplasm] + L-Arabinose [periplasm] <-> H+ [cytosol] + L-Arabinose [cytosol]
   Genes: ECB_02689

301. L-arabinose transport via proton antiport (periplasm) (ARBt3ipp)
   H+ [periplasm] + L-Arabinose [cytosol] -> H+ [cytosol] + L-Arabinose [periplasm]
   Genes: ECB_01485

302. Lysine/Cadaverine antiporter (periplasm) (CADVtpp)
   H+ [periplasm] + 1,5-Diaminopentane [cytosol] + L-Lysine [periplasm] -> H+ [cytosol] + 1,5-Diaminopentane [periplasm] + L-Lysine [cytosol]
   Genes: ECB_04003

303. L-lysine transport out via proton antiport (cytoplasm to periplasm) (LYSt3pp)
   H+ [periplasm] + L-Lysine [cytosol] -> H+ [cytosol] + L-Lysine [periplasm]
   Genes: ECB_02754

304. L-lysine transport via ABC system (periplasm) (LYSabcpp), EC 3.6.3.21
   H2O [cytosol] + ATP [cytosol] + L-Lysine [periplasm] -> H+ [cytosol] + Phosphate [cytosol] + L-Lysine [cytosol] + ADP [cytosol]
   Genes: ECB_02235 and ECB_02232 and ECB_02231 and ECB_02233

305. L-lysine transport in via proton symport (periplasm) (LYSt2pp)
   H+ [periplasm] + L-Lysine [periplasm] -> H+ [cytosol] + L-Lysine [cytosol]
   Genes: ECB_02085

306. D-carnitine transport via ABC system (periplasm) (CRNDabcpp)
   H2O [cytosol] + ATP [cytosol] + D-Carnitine [periplasm] -> H+ [cytosol] + Phosphate [cytosol] + D-Carnitine [cytosol] + ADP [cytosol]
   Genes: ECB_02533 and ECB_02534 and ECB_02535

307. D-carnitine outward transport (H+ antiport) (CRNDt2rpp)
   H+ [periplasm] + D-Carnitine [periplasm] <-> H+ [cytosol] + D-Carnitine [cytosol]
   Genes: ECB_03982

308. L-carnitine/D-carnitine antiporter (periplasm) (CRNt8pp)
   L-Carnitine [periplasm] + D-Carnitine [cytosol] -> L-Carnitine [cytosol] + D-Carnitine [periplasm]
   Genes: ECB_00044

309. L-cysteine export via ABC system (cytoplasm to periplasm) (CYSabc2pp), EC 3.6.3.21
   L-Cysteine [cytosol] + H2O [cytosol] + ATP [cytosol] -> H+ [cytosol] + ADP [cytosol] + Phosphate [cytosol] + L-Cysteine [periplasm]
   Genes: ECB_00890 and ECB_00891

310. L-cysteine uptake via ABC system (periplasm) (CYSabcpp), EC 3.6.3.21
   H2O [cytosol] + L-Cysteine [periplasm] + ATP [cytosol] -> H+ [cytosol] + Phosphate [cytosol] + L-Cysteine [cytosol] + ADP [cytosol]

311. L-cysteine export via facilitated transport (CYStpp)
   L-Cysteine [cytosol] -> L-Cysteine [periplasm]
   Genes: ECB_02472 or ECB_01492

312. formate transport via proton symport (uptake only, periplasm) (FORt2pp)
   H+ [periplasm] + Formate [periplasm] -> H+ [cytosol] + Formate [cytosol]
   Genes: ECB_00908 or ECB_02384

313. formate transport via diffusion (cytoplasm to periplasm) (FORtppi)
   Formate [cytosol] -> Formate [periplasm]
   Genes: ECB_00908 or ECB_02384

314. glutathione export via ABC system (cytoplasm to periplasm) (GTHRDabc2pp)
   H2O [cytosol] + Reduced glutathione [cytosol] + ATP [cytosol] -> Reduced glutathione [periplasm] + H+ [cytosol] + Phosphate [cytosol] + ADP [cytosol]
   Genes: ECB_00890 and ECB_00891

315. Reduced glutathione via ABC system (periplasm) (GTHRDabcpp)
   Reduced glutathione [periplasm] + H2O [cytosol] + ATP [cytosol] -> H+ [cytosol] + Phosphate [cytosol] + Reduced glutathione [cytosol] + ADP [cytosol]
   Genes: ECB_00796 and ECB_00797 and ECB_00798 and ECB_00799

316. Lactose transport via proton aniport (periplasm) (LCTSt3ipp)
   H+ [periplasm] + Lactose [cytosol] -> H+ [cytosol] + Lactose [periplasm]
   Genes: ECB_02099 or ECB_00072 or ECB_01485

317. Lactose transport via proton symport (periplasm) (LCTStpp)
   Lactose [periplasm] + H+ [periplasm] <-> H+ [cytosol] + Lactose [cytosol]
   Genes: ECB_00297

318. melibiose transport in via symport (periplasm) (MELIBt2pp)
   H+ [periplasm] + Melibiose [periplasm] -> H+ [cytosol] + Melibiose [cytosol]
   Genes: ECB_03991

319. melibiose transport in via antiport (periplasm) (MELIBt3ipp)
   H+ [periplasm] + Melibiose [cytosol] -> H+ [cytosol] + Melibiose [periplasm]
   Genes: ECB_01485

320. spermidine transport via ABC system (periplasm) (SPMDabcpp), EC 3.6.3.31
   ATP [cytosol] + H2O [cytosol] + Spermidine [periplasm] -> H+ [cytosol] + Phosphate [cytosol] + Spermidine [cytosol] + ADP [cytosol]
   Genes: (ECB_01124 and ECB_01123 and ECB_01122 and ECB_01121) or (ECB_01397 and ECB_01398 and ECB_01399 and ECB_01400)

321. spermidine transport out via proton antiport (periplasm) (SPMDt3pp)
   H+ [periplasm] + Spermidine [cytosol] -> H+ [cytosol] + Spermidine [periplasm]
   Genes: ECB_01568 and ECB_01569

322. L-threonine transport via ABC system (periplasm) (THRabcpp)
   H2O [cytosol] + L-Threonine [periplasm] + ATP [cytosol] -> H+ [cytosol] + Phosphate [cytosol] + L-Threonine [cytosol] + ADP [cytosol]
   Genes: ECB_03303 and ECB_03304 and ECB_03306 and ECB_03309 and ECB_03305

323. L-threonine efflux transport via proton antiport (periplasm) (THRt2pp)
   H+ [periplasm] + L-Threonine [cytosol] -> H+ [cytosol] + L-Threonine [periplasm]
   Genes: ECB_00780 or ECB_03702

324. L-threonine reversible transport via proton symport (periplasm) (THRt2rpp)
   H+ [periplasm] + L-Threonine [periplasm] <-> H+ [cytosol] + L-Threonine [cytosol]
   Genes: ECB_02983

325. L-threonine  via sodium symport (periplasm) (THRt4pp)
   L-Threonine [periplasm] + Sodium [periplasm] -> Sodium [cytosol] + L-Threonine [cytosol]
   Genes: ECB_02958

326. D-arabinose transport via proton symport (periplasm) (DARBt2rpp)
   H+ [periplasm] + D-Arabinose [periplasm] <-> H+ [cytosol] + D-Arabinose [cytosol]
   Genes: ECB_02689

327. D-arabinose transport via proton antiport (periplasm) (DARBt3ipp)
   H+ [periplasm] + D-Arabinose [cytosol] -> H+ [cytosol] + D-Arabinose [periplasm]
   Genes: ECB_01485

328. D-arabinose transport via ABC system (periplasm) (DARBabcpp)
   H2O [cytosol] + ATP [cytosol] + D-Arabinose [periplasm] -> H+ [cytosol] + Phosphate [cytosol] + D-Arabinose [cytosol] + ADP [cytosol]
   Genes: ECB_01869 and ECB_01868 and ECB_01867